NUCLEOTIDE SALVAGE PATHWAY in an organism or community that the file does not name
Subsystem of iCHO2101 (LewisLabUCSD/iCHO3K), a genome-scale metabolic model of an organism or community that the file does not name. It holds 3 reactions and 2 genes.

- adenine + 5-Phospho-alpha-D-ribose 1-diphosphate => AMP(2-) + Diphosphate(3-) in the cytosol. adenine phosphoribosyltransferase (EC 2.4.2.7, 2.4.2.8), encoded by 100765665.
- guanine + 5-Phospho-alpha-D-ribose 1-diphosphate => Diphosphate(3-) + GMP(3-) in the cytosol. guanine phosphoribosyltransferase (EC 2.4.2.22, 2.4.2.7, 2.4.2.8), encoded by 100769768.
- 5-Phospho-alpha-D-ribose 1-diphosphate + hypoxanthine => Diphosphate(3-) + IMP in the cytosol. hypoxanthine phosphoribosyltransferase (Hypoxanthine) (EC 2.4.2.8), encoded by 100769768.